Protein assembly in Homo sapiens
Subsystem of blankName (saracardoso/Metabolic_Models), a genome-scale metabolic model of Homo sapiens. It holds 24 reactions and 13 genes.

1. MAR05151
   1827 ATP + 13 glycyl-tRNA(gly) + 1828 H2O + 63 L-alanyl-tRNA(ala) + 27 L-arginyl-tRNA(arg) + 17 L-asparaginyl-tRNA(asn) + 36 L-aspartyl-tRNA(asp) + 35 L-cysteinyl-tRNA(cys) + 20 L-glutaminyl-tRNA(gln) + 62 L-glutamyl-tRNA(glu) + 16 L-histidyl-tRNA(his) + 9 L-isoleucyl-tRNA(ile) + 64 L-leucyl-tRNA(leu) + 60 L-lysyl-tRNA(lys) + 7 L-methionyl-tRNA(met) + 35 L-phenylalanyl-tRNA(phe) + 24 L-prolyl-tRNA(pro) + 28 L-seryl-tRNA(ser) + 29 L-threonyl-tRNA(thr) + 2 L-tryptophanyl-tRNA(trp) + 19 L-tyrosyl-tRNA(tyr) + 43 L-valyl-tRNA(val) => 1827 ADP + albumin + 2425 H+ + 1827 Pi + 63 tRNA(ala) + 27 tRNA(arg) + 17 tRNA(asn) + 36 tRNA(asp) + 35 tRNA(cys) + 20 tRNA(gln) + 62 tRNA(glu) + 13 tRNA(gly) + 16 tRNA(his) + 9 tRNA(ile) + 64 tRNA(leu) + 60 tRNA(lys) + 7 tRNA(met) + 35 tRNA(phe) + 24 tRNA(pro) + 28 tRNA(ser) + 29 tRNA(thr) + 2 tRNA(trp) + 19 tRNA(tyr) + 43 tRNA(val)  (cytosol)
   Genes: ALB Closed in the default model.

2. MAR05152
   1269 ATP + 16 glycyl-tRNA(gly) + 1270 H2O + 34 L-alanyl-tRNA(ala) + 16 L-arginyl-tRNA(arg) + 19 L-asparaginyl-tRNA(asn) + 25 L-aspartyl-tRNA(asp) + 3 L-cysteinyl-tRNA(cys) + 17 L-glutaminyl-tRNA(gln) + 29 L-glutamyl-tRNA(glu) + 9 L-histidyl-tRNA(his) + 20 L-isoleucyl-tRNA(ile) + 59 L-leucyl-tRNA(leu) + 26 L-lysyl-tRNA(lys) + 14 L-methionyl-tRNA(met) + 25 L-phenylalanyl-tRNA(phe) + 16 L-prolyl-tRNA(pro) + 30 L-seryl-tRNA(ser) + 29 L-threonyl-tRNA(thr) + 3 L-tryptophanyl-tRNA(trp) + 9 L-tyrosyl-tRNA(tyr) + 24 L-valyl-tRNA(val) => 1269 ADP + antichymotrypsin + 1680 H+ + 1269 Pi + 34 tRNA(ala) + 16 tRNA(arg) + 19 tRNA(asn) + 25 tRNA(asp) + 3 tRNA(cys) + 17 tRNA(gln) + 29 tRNA(glu) + 16 tRNA(gly) + 9 tRNA(his) + 20 tRNA(ile) + 59 tRNA(leu) + 26 tRNA(lys) + 14 tRNA(met) + 25 tRNA(phe) + 16 tRNA(pro) + 30 tRNA(ser) + 29 tRNA(thr) + 3 tRNA(trp) + 9 tRNA(tyr) + 24 tRNA(val)  (cytosol)
   Genes: SERPINA3 Closed in the default model.

3. MAR05153
   1254 ATP + 24 glycyl-tRNA(gly) + 1255 H2O + 26 L-alanyl-tRNA(ala) + 7 L-arginyl-tRNA(arg) + 19 L-asparaginyl-tRNA(asn) + 24 L-aspartyl-tRNA(asp) + 3 L-cysteinyl-tRNA(cys) + 18 L-glutaminyl-tRNA(gln) + 32 L-glutamyl-tRNA(glu) + 13 L-histidyl-tRNA(his) + 20 L-isoleucyl-tRNA(ile) + 51 L-leucyl-tRNA(leu) + 34 L-lysyl-tRNA(lys) + 10 L-methionyl-tRNA(met) + 27 L-phenylalanyl-tRNA(phe) + 19 L-prolyl-tRNA(pro) + 25 L-seryl-tRNA(ser) + 30 L-threonyl-tRNA(thr) + 3 L-tryptophanyl-tRNA(trp) + 6 L-tyrosyl-tRNA(tyr) + 27 L-valyl-tRNA(val) => 1254 ADP + antitrypsin + 1657 H+ + 1254 Pi + 26 tRNA(ala) + 7 tRNA(arg) + 19 tRNA(asn) + 24 tRNA(asp) + 3 tRNA(cys) + 18 tRNA(gln) + 32 tRNA(glu) + 24 tRNA(gly) + 13 tRNA(his) + 20 tRNA(ile) + 51 tRNA(leu) + 34 tRNA(lys) + 10 tRNA(met) + 27 tRNA(phe) + 19 tRNA(pro) + 25 tRNA(ser) + 30 tRNA(thr) + 3 tRNA(trp) + 6 tRNA(tyr) + 27 tRNA(val)  (cytosol)
   Genes: SERPINA1

4. MAR05154
   13683 ATP + 207 glycyl-tRNA(gly) + 13684 H2O + 275 L-alanyl-tRNA(ala) + 150 L-arginyl-tRNA(arg) + 247 L-asparaginyl-tRNA(asn) + 233 L-aspartyl-tRNA(asp) + 25 L-cysteinyl-tRNA(cys) + 230 L-glutaminyl-tRNA(gln) + 298 L-glutamyl-tRNA(glu) + 115 L-histidyl-tRNA(his) + 285 L-isoleucyl-tRNA(ile) + 533 L-leucyl-tRNA(leu) + 357 L-lysyl-tRNA(lys) + 79 L-methionyl-tRNA(met) + 224 L-phenylalanyl-tRNA(phe) + 171 L-prolyl-tRNA(pro) + 392 L-seryl-tRNA(ser) + 300 L-threonyl-tRNA(thr) + 37 L-tryptophanyl-tRNA(trp) + 151 L-tyrosyl-tRNA(tyr) + 252 L-valyl-tRNA(val) => 13683 ADP + apoB100 + 18220 H+ + 13683 Pi + 275 tRNA(ala) + 150 tRNA(arg) + 247 tRNA(asn) + 233 tRNA(asp) + 25 tRNA(cys) + 230 tRNA(gln) + 298 tRNA(glu) + 207 tRNA(gly) + 115 tRNA(his) + 285 tRNA(ile) + 533 tRNA(leu) + 357 tRNA(lys) + 79 tRNA(met) + 224 tRNA(phe) + 171 tRNA(pro) + 392 tRNA(ser) + 300 tRNA(thr) + 37 tRNA(trp) + 151 tRNA(tyr) + 252 tRNA(val)  (cytosol)
   Genes: APOB Closed in the default model.

5. MAR05155
   372 ATP + 6 glycyl-tRNA(gly) + 373 H2O + 11 L-alanyl-tRNA(ala) + 9 L-arginyl-tRNA(arg) + L-asparaginyl-tRNA(asn) + 8 L-aspartyl-tRNA(asp) + 2 L-cysteinyl-tRNA(cys) + 7 L-glutaminyl-tRNA(gln) + 5 L-glutamyl-tRNA(glu) + L-histidyl-tRNA(his) + 4 L-isoleucyl-tRNA(ile) + 20 L-leucyl-tRNA(leu) + 4 L-lysyl-tRNA(lys) + 5 L-methionyl-tRNA(met) + 3 L-phenylalanyl-tRNA(phe) + 9 L-prolyl-tRNA(pro) + 8 L-seryl-tRNA(ser) + 6 L-threonyl-tRNA(thr) + 4 L-tyrosyl-tRNA(tyr) + 11 L-valyl-tRNA(val) => 372 ADP + apo-[ACP] + 496 H+ + 372 Pi + 11 tRNA(ala) + 9 tRNA(arg) + tRNA(asn) + 8 tRNA(asp) + 2 tRNA(cys) + 7 tRNA(gln) + 5 tRNA(glu) + 6 tRNA(gly) + tRNA(his) + 4 tRNA(ile) + 20 tRNA(leu) + 4 tRNA(lys) + 5 tRNA(met) + 3 tRNA(phe) + 9 tRNA(pro) + 8 tRNA(ser) + 6 tRNA(thr) + 4 tRNA(tyr) + 11 tRNA(val)  (cytosol) Closed in the default model.

6. MAR05156
   261 ATP + 3 glycyl-tRNA(gly) + 262 H2O + 3 L-alanyl-tRNA(ala) + L-arginyl-tRNA(arg) + L-asparaginyl-tRNA(asn) + 13 L-aspartyl-tRNA(asp) + L-cysteinyl-tRNA(cys) + 3 L-glutaminyl-tRNA(gln) + 9 L-glutamyl-tRNA(glu) + L-histidyl-tRNA(his) + 8 L-isoleucyl-tRNA(ile) + 10 L-leucyl-tRNA(leu) + 7 L-lysyl-tRNA(lys) + 5 L-methionyl-tRNA(met) + 3 L-phenylalanyl-tRNA(phe) + 5 L-prolyl-tRNA(pro) + 3 L-seryl-tRNA(ser) + L-threonyl-tRNA(thr) + 4 L-tyrosyl-tRNA(tyr) + 6 L-valyl-tRNA(val) => 261 ADP + 334 H+ + mitoApo-[ACP] + 261 Pi + 3 tRNA(ala) + tRNA(arg) + tRNA(asn) + 13 tRNA(asp) + tRNA(cys) + 3 tRNA(gln) + 9 tRNA(glu) + 3 tRNA(gly) + tRNA(his) + 8 tRNA(ile) + 10 tRNA(leu) + 7 tRNA(lys) + 5 tRNA(met) + 3 tRNA(phe) + 5 tRNA(pro) + 3 tRNA(ser) + tRNA(thr) + 4 tRNA(tyr) + 6 tRNA(val)  (cytosol) Closed in the default model.

7. MAR05157
   249 ATP + 3 glycyl-tRNA(gly) + 250 H2O + 5 L-alanyl-tRNA(ala) + 4 L-arginyl-tRNA(arg) + L-asparaginyl-tRNA(asn) + 4 L-aspartyl-tRNA(asp) + 3 L-glutaminyl-tRNA(gln) + 8 L-glutamyl-tRNA(glu) + 4 L-isoleucyl-tRNA(ile) + 12 L-leucyl-tRNA(leu) + 9 L-lysyl-tRNA(lys) + 2 L-methionyl-tRNA(met) + 4 L-phenylalanyl-tRNA(phe) + 4 L-prolyl-tRNA(pro) + 9 L-seryl-tRNA(ser) + 3 L-threonyl-tRNA(thr) + L-tryptophanyl-tRNA(trp) + 7 L-valyl-tRNA(val) => 249 ADP + apoC1 + 333 H+ + 249 Pi + 5 tRNA(ala) + 4 tRNA(arg) + tRNA(asn) + 4 tRNA(asp) + 3 tRNA(gln) + 8 tRNA(glu) + 3 tRNA(gly) + 4 tRNA(ile) + 12 tRNA(leu) + 9 tRNA(lys) + 2 tRNA(met) + 4 tRNA(phe) + 4 tRNA(pro) + 9 tRNA(ser) + 3 tRNA(thr) + tRNA(trp) + 7 tRNA(val)  (cytosol)
   Genes: APOC1 Closed in the default model.

8. MAR05158
   303 ATP + 5 glycyl-tRNA(gly) + 304 H2O + 7 L-alanyl-tRNA(ala) + 2 L-arginyl-tRNA(arg) + L-asparaginyl-tRNA(asn) + 4 L-aspartyl-tRNA(asp) + 8 L-glutaminyl-tRNA(gln) + 8 L-glutamyl-tRNA(glu) + L-isoleucyl-tRNA(ile) + 15 L-leucyl-tRNA(leu) + 6 L-lysyl-tRNA(lys) + 3 L-methionyl-tRNA(met) + 4 L-phenylalanyl-tRNA(phe) + 5 L-prolyl-tRNA(pro) + 9 L-seryl-tRNA(ser) + 10 L-threonyl-tRNA(thr) + L-tryptophanyl-tRNA(trp) + 5 L-tyrosyl-tRNA(tyr) + 7 L-valyl-tRNA(val) => 303 ADP + apoC2 + 400 H+ + 303 Pi + 7 tRNA(ala) + 2 tRNA(arg) + tRNA(asn) + 4 tRNA(asp) + 8 tRNA(gln) + 8 tRNA(glu) + 5 tRNA(gly) + tRNA(ile) + 15 tRNA(leu) + 6 tRNA(lys) + 3 tRNA(met) + 4 tRNA(phe) + 5 tRNA(pro) + 9 tRNA(ser) + 10 tRNA(thr) + tRNA(trp) + 5 tRNA(tyr) + 7 tRNA(val)  (cytosol)
   Genes: APOC2 Closed in the default model.

9. MAR05159
   297 ATP + 3 glycyl-tRNA(gly) + 298 H2O + 15 L-alanyl-tRNA(ala) + 4 L-arginyl-tRNA(arg) + 7 L-aspartyl-tRNA(asp) + 6 L-glutaminyl-tRNA(gln) + 5 L-glutamyl-tRNA(glu) + L-histidyl-tRNA(his) + 11 L-leucyl-tRNA(leu) + 6 L-lysyl-tRNA(lys) + 3 L-methionyl-tRNA(met) + 4 L-phenylalanyl-tRNA(phe) + 3 L-prolyl-tRNA(pro) + 12 L-seryl-tRNA(ser) + 5 L-threonyl-tRNA(thr) + 3 L-tryptophanyl-tRNA(trp) + 2 L-tyrosyl-tRNA(tyr) + 9 L-valyl-tRNA(val) => 297 ADP + apoC3 + 394 H+ + 297 Pi + 15 tRNA(ala) + 4 tRNA(arg) + 7 tRNA(asp) + 6 tRNA(gln) + 5 tRNA(glu) + 3 tRNA(gly) + tRNA(his) + 11 tRNA(leu) + 6 tRNA(lys) + 3 tRNA(met) + 4 tRNA(phe) + 3 tRNA(pro) + 12 tRNA(ser) + 5 tRNA(thr) + 3 tRNA(trp) + 2 tRNA(tyr) + 9 tRNA(val)  (cytosol)
   Genes: APOC3 Closed in the default model.

10. MAR05160
   8022 ATP + 262 glycyl-tRNA(gly) + 8023 H2O + 134 L-alanyl-tRNA(ala) + 134 L-arginyl-tRNA(arg) + 138 L-asparaginyl-tRNA(asn) + 176 L-aspartyl-tRNA(asp) + 48 L-cysteinyl-tRNA(cys) + 110 L-glutaminyl-tRNA(gln) + 186 L-glutamyl-tRNA(glu) + 62 L-histidyl-tRNA(his) + 104 L-isoleucyl-tRNA(ile) + 166 L-leucyl-tRNA(leu) + 154 L-lysyl-tRNA(lys) + 48 L-methionyl-tRNA(met) + 98 L-phenylalanyl-tRNA(phe) + 114 L-prolyl-tRNA(pro) + 278 L-seryl-tRNA(ser) + 182 L-threonyl-tRNA(thr) + 60 L-tryptophanyl-tRNA(trp) + 98 L-tyrosyl-tRNA(tyr) + 122 L-valyl-tRNA(val) => 8022 ADP + fibrinogen + 10622 H+ + 8022 Pi + 134 tRNA(ala) + 134 tRNA(arg) + 138 tRNA(asn) + 176 tRNA(asp) + 48 tRNA(cys) + 110 tRNA(gln) + 186 tRNA(glu) + 262 tRNA(gly) + 62 tRNA(his) + 104 tRNA(ile) + 166 tRNA(leu) + 154 tRNA(lys) + 48 tRNA(met) + 98 tRNA(phe) + 114 tRNA(pro) + 278 tRNA(ser) + 182 tRNA(thr) + 60 tRNA(trp) + 98 tRNA(tyr) + 122 tRNA(val)  (cytosol)
   Genes: FGA Closed in the default model.

11. MAR05161
   1218 ATP + 31 glycyl-tRNA(gly) + 1219 H2O + 30 L-alanyl-tRNA(ala) + 9 L-arginyl-tRNA(arg) + 21 L-asparaginyl-tRNA(asn) + 25 L-aspartyl-tRNA(asp) + 12 L-cysteinyl-tRNA(cys) + 17 L-glutaminyl-tRNA(gln) + 25 L-glutamyl-tRNA(glu) + 13 L-histidyl-tRNA(his) + 18 L-isoleucyl-tRNA(ile) + 31 L-leucyl-tRNA(leu) + 35 L-lysyl-tRNA(lys) + 5 L-methionyl-tRNA(met) + 8 L-phenylalanyl-tRNA(phe) + 21 L-prolyl-tRNA(pro) + 18 L-seryl-tRNA(ser) + 22 L-threonyl-tRNA(thr) + 8 L-tryptophanyl-tRNA(trp) + 21 L-tyrosyl-tRNA(tyr) + 36 L-valyl-tRNA(val) => 1218 ADP + 1618 H+ + haptoglobin + 1218 Pi + 30 tRNA(ala) + 9 tRNA(arg) + 21 tRNA(asn) + 25 tRNA(asp) + 12 tRNA(cys) + 17 tRNA(gln) + 25 tRNA(glu) + 31 tRNA(gly) + 13 tRNA(his) + 18 tRNA(ile) + 31 tRNA(leu) + 35 tRNA(lys) + 5 tRNA(met) + 8 tRNA(phe) + 21 tRNA(pro) + 18 tRNA(ser) + 22 tRNA(thr) + 8 tRNA(trp) + 21 tRNA(tyr) + 36 tRNA(val)  (cytosol) Closed in the default model.

12. MAR05162
   2430 ATP + 62 glycyl-tRNA(gly) + 2431 H2O + 37 L-alanyl-tRNA(ala) + 42 L-arginyl-tRNA(arg) + 40 L-asparaginyl-tRNA(asn) + 36 L-aspartyl-tRNA(asp) + 48 L-cysteinyl-tRNA(cys) + 31 L-glutaminyl-tRNA(gln) + 56 L-glutamyl-tRNA(glu) + 24 L-histidyl-tRNA(his) + 22 L-isoleucyl-tRNA(ile) + 48 L-leucyl-tRNA(leu) + 49 L-lysyl-tRNA(lys) + 11 L-methionyl-tRNA(met) + 21 L-phenylalanyl-tRNA(phe) + 69 L-prolyl-tRNA(pro) + 56 L-seryl-tRNA(ser) + 61 L-threonyl-tRNA(thr) + 19 L-tryptophanyl-tRNA(trp) + 30 L-tyrosyl-tRNA(tyr) + 48 L-valyl-tRNA(val) => 2430 ADP + 3239 H+ + 2430 Pi + plasminogen + 37 tRNA(ala) + 42 tRNA(arg) + 40 tRNA(asn) + 36 tRNA(asp) + 48 tRNA(cys) + 31 tRNA(gln) + 56 tRNA(glu) + 62 tRNA(gly) + 24 tRNA(his) + 22 tRNA(ile) + 48 tRNA(leu) + 49 tRNA(lys) + 11 tRNA(met) + 21 tRNA(phe) + 69 tRNA(pro) + 56 tRNA(ser) + 61 tRNA(thr) + 19 tRNA(trp) + 30 tRNA(tyr) + 48 tRNA(val)  (cytosol)
   Genes: PLG Closed in the default model.

13. MAR05163
   1866 ATP + 49 glycyl-tRNA(gly) + 1867 H2O + 42 L-alanyl-tRNA(ala) + 44 L-arginyl-tRNA(arg) + 25 L-asparaginyl-tRNA(asn) + 35 L-aspartyl-tRNA(asp) + 26 L-cysteinyl-tRNA(cys) + 26 L-glutaminyl-tRNA(gln) + 51 L-glutamyl-tRNA(glu) + 13 L-histidyl-tRNA(his) + 22 L-isoleucyl-tRNA(ile) + 51 L-leucyl-tRNA(leu) + 29 L-lysyl-tRNA(lys) + 9 L-methionyl-tRNA(met) + 21 L-phenylalanyl-tRNA(phe) + 33 L-prolyl-tRNA(pro) + 38 L-seryl-tRNA(ser) + 36 L-threonyl-tRNA(thr) + 14 L-tryptophanyl-tRNA(trp) + 21 L-tyrosyl-tRNA(tyr) + 37 L-valyl-tRNA(val) => 1866 ADP + 2475 H+ + 1866 Pi + prothrombin + 42 tRNA(ala) + 44 tRNA(arg) + 25 tRNA(asn) + 35 tRNA(asp) + 26 tRNA(cys) + 26 tRNA(gln) + 51 tRNA(glu) + 49 tRNA(gly) + 13 tRNA(his) + 22 tRNA(ile) + 51 tRNA(leu) + 29 tRNA(lys) + 9 tRNA(met) + 21 tRNA(phe) + 33 tRNA(pro) + 38 tRNA(ser) + 36 tRNA(thr) + 14 tRNA(trp) + 21 tRNA(tyr) + 37 tRNA(val)  (cytosol)
   Genes: F2 Closed in the default model.

14. MAR05164
   2094 ATP + 52 glycyl-tRNA(gly) + 2095 H2O + 61 L-alanyl-tRNA(ala) + 27 L-arginyl-tRNA(arg) + 34 L-asparaginyl-tRNA(asn) + 45 L-aspartyl-tRNA(asp) + 40 L-cysteinyl-tRNA(cys) + 17 L-glutaminyl-tRNA(gln) + 42 L-glutamyl-tRNA(glu) + 19 L-histidyl-tRNA(his) + 15 L-isoleucyl-tRNA(ile) + 65 L-leucyl-tRNA(leu) + 58 L-lysyl-tRNA(lys) + 10 L-methionyl-tRNA(met) + 28 L-phenylalanyl-tRNA(phe) + 32 L-prolyl-tRNA(pro) + 41 L-seryl-tRNA(ser) + 30 L-threonyl-tRNA(thr) + 8 L-tryptophanyl-tRNA(trp) + 26 L-tyrosyl-tRNA(tyr) + 48 L-valyl-tRNA(val) => MAM00186c + 2094 ADP + 2790 H+ + 2094 Pi + 61 tRNA(ala) + 27 tRNA(arg) + 34 tRNA(asn) + 45 tRNA(asp) + 40 tRNA(cys) + 17 tRNA(gln) + 42 tRNA(glu) + 52 tRNA(gly) + 19 tRNA(his) + 15 tRNA(ile) + 65 tRNA(leu) + 58 tRNA(lys) + 10 tRNA(met) + 28 tRNA(phe) + 32 tRNA(pro) + 41 tRNA(ser) + 30 tRNA(thr) + 8 tRNA(trp) + 26 tRNA(tyr) + 48 tRNA(val)  (cytosol)
   Genes: TFRC

15. MAR05165
   951 ATP + 18 glycyl-tRNA(gly) + 952 H2O + 39 L-alanyl-tRNA(ala) + 34 L-arginyl-tRNA(arg) + L-asparaginyl-tRNA(asn) + 11 L-aspartyl-tRNA(asp) + 2 L-cysteinyl-tRNA(cys) + 32 L-glutaminyl-tRNA(gln) + 40 L-glutamyl-tRNA(glu) + 2 L-histidyl-tRNA(his) + 2 L-isoleucyl-tRNA(ile) + 41 L-leucyl-tRNA(leu) + 13 L-lysyl-tRNA(lys) + 8 L-methionyl-tRNA(met) + 4 L-phenylalanyl-tRNA(phe) + 8 L-prolyl-tRNA(pro) + 14 L-seryl-tRNA(ser) + 12 L-threonyl-tRNA(thr) + 8 L-tryptophanyl-tRNA(trp) + 4 L-tyrosyl-tRNA(tyr) + 24 L-valyl-tRNA(val) => 951 ADP + apoE + 1264 H+ + 951 Pi + 39 tRNA(ala) + 34 tRNA(arg) + tRNA(asn) + 11 tRNA(asp) + 2 tRNA(cys) + 32 tRNA(gln) + 40 tRNA(glu) + 18 tRNA(gly) + 2 tRNA(his) + 2 tRNA(ile) + 41 tRNA(leu) + 13 tRNA(lys) + 8 tRNA(met) + 4 tRNA(phe) + 8 tRNA(pro) + 14 tRNA(ser) + 12 tRNA(thr) + 8 tRNA(trp) + 4 tRNA(tyr) + 24 tRNA(val)  (cytosol)
   Genes: APOE Closed in the default model.

16. MAR05166, EC 3.4.24.19
   801 ATP + 11 glycyl-tRNA(gly) + 802 H2O + 23 L-alanyl-tRNA(ala) + 17 L-arginyl-tRNA(arg) + 5 L-asparaginyl-tRNA(asn) + 16 L-aspartyl-tRNA(asp) + 19 L-glutaminyl-tRNA(gln) + 30 L-glutamyl-tRNA(glu) + 6 L-histidyl-tRNA(his) + 41 L-leucyl-tRNA(leu) + 22 L-lysyl-tRNA(lys) + 4 L-methionyl-tRNA(met) + 8 L-phenylalanyl-tRNA(phe) + 10 L-prolyl-tRNA(pro) + 16 L-seryl-tRNA(ser) + 12 L-threonyl-tRNA(thr) + 5 L-tryptophanyl-tRNA(trp) + 7 L-tyrosyl-tRNA(tyr) + 15 L-valyl-tRNA(val) => 801 ADP + apoA1 + 1061 H+ + 801 Pi + 23 tRNA(ala) + 17 tRNA(arg) + 5 tRNA(asn) + 16 tRNA(asp) + 19 tRNA(gln) + 30 tRNA(glu) + 11 tRNA(gly) + 6 tRNA(his) + 41 tRNA(leu) + 22 tRNA(lys) + 4 tRNA(met) + 8 tRNA(phe) + 10 tRNA(pro) + 16 tRNA(ser) + 12 tRNA(thr) + 5 tRNA(trp) + 7 tRNA(tyr) + 15 tRNA(val)  (cytosol)
   Genes: BMP1 Closed in the default model.

17. MAR05167
   315 ATP + 5 glycyl-tRNA(gly) + 316 H2O + 8 L-alanyl-tRNA(ala) + 3 L-asparaginyl-tRNA(asn) + 7 L-aspartyl-tRNA(asp) + 5 L-cysteinyl-tRNA(cys) + 5 L-glutaminyl-tRNA(gln) + 10 L-glutamyl-tRNA(glu) + L-histidyl-tRNA(his) + 4 L-isoleucyl-tRNA(ile) + 6 L-leucyl-tRNA(leu) + 12 L-lysyl-tRNA(lys) + 3 L-methionyl-tRNA(met) + 9 L-phenylalanyl-tRNA(phe) + 3 L-prolyl-tRNA(pro) + 7 L-seryl-tRNA(ser) + 4 L-threonyl-tRNA(thr) + L-tryptophanyl-tRNA(trp) + L-tyrosyl-tRNA(tyr) + 11 L-valyl-tRNA(val) => 315 ADP + 415 H+ + 315 Pi + thioredoxin + 8 tRNA(ala) + 3 tRNA(asn) + 7 tRNA(asp) + 5 tRNA(cys) + 5 tRNA(gln) + 10 tRNA(glu) + 5 tRNA(gly) + tRNA(his) + 4 tRNA(ile) + 6 tRNA(leu) + 12 tRNA(lys) + 3 tRNA(met) + 9 tRNA(phe) + 3 tRNA(pro) + 7 tRNA(ser) + 4 tRNA(thr) + tRNA(trp) + tRNA(tyr) + 11 tRNA(val)  (cytosol)
   Evidence: PMID 14702039, 15164053, 16097034, 1874447, 1998498, 2176490, 2785919, 3170595 Closed in the default model.

18. MAR05168
   498 ATP + 10 glycyl-tRNA(gly) + 499 H2O + 11 L-alanyl-tRNA(ala) + 9 L-arginyl-tRNA(arg) + 4 L-asparaginyl-tRNA(asn) + 12 L-aspartyl-tRNA(asp) + 3 L-cysteinyl-tRNA(cys) + 10 L-glutaminyl-tRNA(gln) + 6 L-glutamyl-tRNA(glu) + 3 L-histidyl-tRNA(his) + 9 L-isoleucyl-tRNA(ile) + 15 L-leucyl-tRNA(leu) + 11 L-lysyl-tRNA(lys) + 4 L-methionyl-tRNA(met) + 6 L-phenylalanyl-tRNA(phe) + 12 L-prolyl-tRNA(pro) + 8 L-seryl-tRNA(ser) + 12 L-threonyl-tRNA(thr) + 2 L-tryptophanyl-tRNA(trp) + 2 L-tyrosyl-tRNA(tyr) + 17 L-valyl-tRNA(val) => 498 ADP + 666 H+ + mitothioredoxin + 498 Pi + 11 tRNA(ala) + 9 tRNA(arg) + 4 tRNA(asn) + 12 tRNA(asp) + 3 tRNA(cys) + 10 tRNA(gln) + 6 tRNA(glu) + 10 tRNA(gly) + 3 tRNA(his) + 9 tRNA(ile) + 15 tRNA(leu) + 11 tRNA(lys) + 4 tRNA(met) + 6 tRNA(phe) + 12 tRNA(pro) + 8 tRNA(ser) + 12 tRNA(thr) + 2 tRNA(trp) + 2 tRNA(tyr) + 17 tRNA(val)  (cytosol)
   Evidence: PMID 10591208, 12032145, 12080052, 15461802, 15489334, 16195549 Closed in the default model.

19. MAR05169
   855 ATP + 21 glycyl-tRNA(gly) + 856 H2O + 21 L-alanyl-tRNA(ala) + 20 L-arginyl-tRNA(arg) + 11 L-asparaginyl-tRNA(asn) + 10 L-aspartyl-tRNA(asp) + 5 L-cysteinyl-tRNA(cys) + 17 L-glutaminyl-tRNA(gln) + 22 L-glutamyl-tRNA(glu) + 6 L-histidyl-tRNA(his) + 10 L-isoleucyl-tRNA(ile) + 31 L-leucyl-tRNA(leu) + 19 L-lysyl-tRNA(lys) + 12 L-methionyl-tRNA(met) + 6 L-phenylalanyl-tRNA(phe) + 12 L-prolyl-tRNA(pro) + 20 L-seryl-tRNA(ser) + 12 L-threonyl-tRNA(thr) + 5 L-tryptophanyl-tRNA(trp) + 4 L-tyrosyl-tRNA(tyr) + 21 L-valyl-tRNA(val) => 855 ADP + 1147 H+ + 855 Pi + STAR + 21 tRNA(ala) + 20 tRNA(arg) + 11 tRNA(asn) + 10 tRNA(asp) + 5 tRNA(cys) + 17 tRNA(gln) + 22 tRNA(glu) + 21 tRNA(gly) + 6 tRNA(his) + 10 tRNA(ile) + 31 tRNA(leu) + 19 tRNA(lys) + 12 tRNA(met) + 6 tRNA(phe) + 12 tRNA(pro) + 20 tRNA(ser) + 12 tRNA(thr) + 5 tRNA(trp) + 4 tRNA(tyr) + 21 tRNA(val)  (cytosol) Closed in the default model.

20. MAR05170
   579 ATP + 13 glycyl-tRNA(gly) + 580 H2O + 10 L-alanyl-tRNA(ala) + 4 L-arginyl-tRNA(arg) + 3 L-asparaginyl-tRNA(asn) + 9 L-aspartyl-tRNA(asp) + 8 L-cysteinyl-tRNA(cys) + 4 L-glutaminyl-tRNA(gln) + 11 L-glutamyl-tRNA(glu) + 3 L-histidyl-tRNA(his) + 12 L-isoleucyl-tRNA(ile) + 28 L-leucyl-tRNA(leu) + 11 L-lysyl-tRNA(lys) + 4 L-methionyl-tRNA(met) + 5 L-phenylalanyl-tRNA(phe) + 19 L-prolyl-tRNA(pro) + 20 L-seryl-tRNA(ser) + 10 L-threonyl-tRNA(thr) + 3 L-tryptophanyl-tRNA(trp) + 4 L-tyrosyl-tRNA(tyr) + 12 L-valyl-tRNA(val) => 579 ADP + GM2A + 767 H+ + 579 Pi + 10 tRNA(ala) + 4 tRNA(arg) + 3 tRNA(asn) + 9 tRNA(asp) + 8 tRNA(cys) + 4 tRNA(gln) + 11 tRNA(glu) + 13 tRNA(gly) + 3 tRNA(his) + 12 tRNA(ile) + 28 tRNA(leu) + 11 tRNA(lys) + 4 tRNA(met) + 5 tRNA(phe) + 19 tRNA(pro) + 20 tRNA(ser) + 10 tRNA(thr) + 3 tRNA(trp) + 4 tRNA(tyr) + 12 tRNA(val)  (cytosol) Closed in the default model.

21. MAR05171
   975 ATP + 28 glycyl-tRNA(gly) + 976 H2O + 38 L-alanyl-tRNA(ala) + 23 L-arginyl-tRNA(arg) + 5 L-asparaginyl-tRNA(asn) + 14 L-aspartyl-tRNA(asp) + 6 L-cysteinyl-tRNA(cys) + 7 L-glutaminyl-tRNA(gln) + 15 L-glutamyl-tRNA(glu) + 10 L-histidyl-tRNA(his) + 6 L-isoleucyl-tRNA(ile) + 37 L-leucyl-tRNA(leu) + 14 L-lysyl-tRNA(lys) + 14 L-methionyl-tRNA(met) + 10 L-phenylalanyl-tRNA(phe) + 26 L-prolyl-tRNA(pro) + 25 L-seryl-tRNA(ser) + 10 L-threonyl-tRNA(thr) + 3 L-tryptophanyl-tRNA(trp) + 14 L-tyrosyl-tRNA(tyr) + 20 L-valyl-tRNA(val) => 975 ADP + apocytochrome-C + 1308 H+ + 975 Pi + 38 tRNA(ala) + 23 tRNA(arg) + 5 tRNA(asn) + 14 tRNA(asp) + 6 tRNA(cys) + 7 tRNA(gln) + 15 tRNA(glu) + 28 tRNA(gly) + 10 tRNA(his) + 6 tRNA(ile) + 37 tRNA(leu) + 14 tRNA(lys) + 14 tRNA(met) + 10 tRNA(phe) + 26 tRNA(pro) + 25 tRNA(ser) + 10 tRNA(thr) + 3 tRNA(trp) + 14 tRNA(tyr) + 20 tRNA(val)  (cytosol) Closed in the default model.

22. MAR05172
   1050 ATP + 18 glycyl-tRNA(gly) + 1051 H2O + 22 L-alanyl-tRNA(ala) + 12 L-arginyl-tRNA(arg) + 12 L-asparaginyl-tRNA(asn) + 26 L-aspartyl-tRNA(asp) + 6 L-cysteinyl-tRNA(cys) + 14 L-glutaminyl-tRNA(gln) + 15 L-glutamyl-tRNA(glu) + 9 L-histidyl-tRNA(his) + 12 L-isoleucyl-tRNA(ile) + 39 L-leucyl-tRNA(leu) + 18 L-lysyl-tRNA(lys) + 8 L-methionyl-tRNA(met) + 20 L-phenylalanyl-tRNA(phe) + 15 L-prolyl-tRNA(pro) + 31 L-seryl-tRNA(ser) + 25 L-threonyl-tRNA(thr) + 7 L-tryptophanyl-tRNA(trp) + 13 L-tyrosyl-tRNA(tyr) + 28 L-valyl-tRNA(val) => 1050 ADP + glycogenin + 1389 H+ + 1050 Pi + 22 tRNA(ala) + 12 tRNA(arg) + 12 tRNA(asn) + 26 tRNA(asp) + 6 tRNA(cys) + 14 tRNA(gln) + 15 tRNA(glu) + 18 tRNA(gly) + 9 tRNA(his) + 12 tRNA(ile) + 39 tRNA(leu) + 18 tRNA(lys) + 8 tRNA(met) + 20 tRNA(phe) + 15 tRNA(pro) + 31 tRNA(ser) + 25 tRNA(thr) + 7 tRNA(trp) + 13 tRNA(tyr) + 28 tRNA(val)  (cytosol)
   Evidence: PMID 10395894, 10721716, 15489334, 8602861, 8661012 Closed in the default model.

23. MAR05174
   1425 ATP + 32 glycyl-tRNA(gly) + 1426 H2O + 34 L-alanyl-tRNA(ala) + 22 L-arginyl-tRNA(arg) + 20 L-asparaginyl-tRNA(asn) + 22 L-aspartyl-tRNA(asp) + 10 L-cysteinyl-tRNA(cys) + 13 L-glutaminyl-tRNA(gln) + 31 L-glutamyl-tRNA(glu) + 16 L-histidyl-tRNA(his) + 25 L-isoleucyl-tRNA(ile) + 38 L-leucyl-tRNA(leu) + 35 L-lysyl-tRNA(lys) + 7 L-methionyl-tRNA(met) + 21 L-phenylalanyl-tRNA(phe) + 20 L-prolyl-tRNA(pro) + 43 L-seryl-tRNA(ser) + 25 L-threonyl-tRNA(thr) + 9 L-tryptophanyl-tRNA(trp) + 17 L-tyrosyl-tRNA(tyr) + 35 L-valyl-tRNA(val) => 1425 ADP + 1904 H+ + LPL + 1425 Pi + 34 tRNA(ala) + 22 tRNA(arg) + 20 tRNA(asn) + 22 tRNA(asp) + 10 tRNA(cys) + 13 tRNA(gln) + 31 tRNA(glu) + 32 tRNA(gly) + 16 tRNA(his) + 25 tRNA(ile) + 38 tRNA(leu) + 35 tRNA(lys) + 7 tRNA(met) + 21 tRNA(phe) + 20 tRNA(pro) + 43 tRNA(ser) + 25 tRNA(thr) + 9 tRNA(trp) + 17 tRNA(tyr) + 35 tRNA(val)  (cytosol) Closed in the default model.

24. PROTEIN_BS
   0.6 alanine + 0.377 arginine + 0.2881 asparagine + 0.359 aspartate + 0.145 cysteine + 0.386 glutamate + 0.322 glutamine + 0.538 glycine + 0.143 histidine + 0.324 isoleucine + 0.564 leucine + 0.57 lysine + 0.138 methionine + 0.219 phenylalanine + 0.313 proline + 0.43 serine + 0.386 threonine + 0.044 tryptophan + 0.182 tyrosine + 0.416 valine => [protein]  (cytosol) Closed in the default model.

Genes: ALB, SERPINA3, SERPINA1, APOB, APOC1, APOC2, APOC3, FGA, PLG, F2, TFRC, APOE, BMP1